Riboflavin metabolism in an organism or community that the file does not name
Subsystem of 2015_01_13_model (marichards/methanococcus), a genome-scale metabolic model of an organism or community that the file does not name. It holds 9 reactions and 4 genes.
The model file names no subsystems; reactions are grouped by the subsystem or pathway that their identifiers have in BiGG, VMH, KEGG or MetaCyc, so a group may be only a fragment of its pathway.

reaction | equation | compartment | EC | gene rule | PMID
5-amino-6-(5-phosphoribitylamino)uracil:NADP+ 1'-oxidoreductase | NADP + 5-Amino-6-5-phosphoribitylaminouracil ⇌ H + NADPH + 5-Amino-6-5-phosphoribosylaminouracil | cytosol | 1.1.1.193 | mmp1348 | -
3,4-Dihydroxy-2-butanone 4-phosphate synthase | D-Ribulose5-phosphate → H + Formate + 3-4-dihydroxy-2-butanone4-phosphate | cytosol | 4.1.99.12 | mmp0183 | -
6,7-Dimethyl-8-(1-D-ribityl)lumazine:6,7-dimethyl-8-(1-D-ribityl) | 4-1-D-Ribitylamino-5-aminouracil + 3-4-dihydroxy-2-butanone4-phosphate ⇌ H + 2 H2O + Phosphate + 6-7-Dimethyl-8-1-D-ribityllumazine | cytosol | 2.5.1.9 | mmp0050 | -
6,7-Dimethyl-8-(1-D-ribityl)lumazine:6,7-dimethyl-8-(1-D-ribityl) | 2 6-7-Dimethyl-8-1-D-ribityllumazine → 4-1-D-Ribitylamino-5-aminouracil + Riboflavin | cytosol | 2.5.1.9 | mmp0180 | -
ATP:riboflavin 5'-phosphotransferase | Riboflavin + ATP → ADP + FMN | cytosol | 2.7.1.26 | - | -
ATP:FMN adenylyltransferase | ATP + FMN → PPi + FAD | cytosol | 2.7.7.2 | - | -
GTP 7,8-8,9-dihydrolase (pyrophosphate-forming) | 3 H2O + GTP → H + Formate + PPi + 2_5-Diamino-6-5'-phosphoribosylamino-4-pyrimidineone | cytosol | 3.5.4.25 | mmp0183 | -
2,5-Diamino-6-hydroxy-4-(5-phosphoribosylamino)-pyrimidine | H + H2O + 2_5-Diamino-6-5'-phosphoribosylamino-4-pyrimidineone → NH3 + 5-Amino-6-5-phosphoribosylaminouracil | cytosol | 3.5.4.26 | mmp1348 | -
pyrimidine phosphatase | H2O + 5-Amino-6-5-phosphoribitylaminouracil → H + Phosphate + 4-1-D-Ribitylamino-5-aminouracil | cytosol | 3.1.3.- | - | -